Cardiolipin Biosynthesis CL(14:0/16:0/16:1(11Z)/20:0) (PW008979)

Organism: Saccharomyces cerevisiae S288C
Source: YMDB

Proteins
Probable 1-acyl-sn-glycerol-3-phosphate acyltransferase (SLC1, YDL052C, P33333); Glycerol-3-phosphate O-acyltransferase 1 (GPT1, YBL011W, P32784); Glycerol-3-phosphate O-acyltransferase 2 (GPT2, YKR067W, P36148); Lysophospholipid acyltransferase (ALE1, YOR175C, Q08548); CDP-diacylglycerol--glycerol-3-phosphate 3-phosphatidyltransferase (PGS1, YCL004W, P25578); Phosphatidate cytidylyltransferase (CDS1, YBR029C, P38221); Cardiolipin synthase (CRD1, YDL142C, Q07560); Lipase 5 (TGL5, YOR081C, Q12043); Lipase 4 (TGL4, YKR089C, P36165); Phosphatidylglycerophosphatase GEP4, mitochondrial (GEP4, YHR100C, P38812); Taz1p (N1NWI7); Cld1p (N1P9W4); Mitochondrial distribution and morphology protein 35 (MDM35, YKL053C-A, O60200); Mitochondrial distribution and morphology protein 10 (MDM10, YAL010C, P18409); Maintenance of mitochondrial morphology protein 1 (MMM1, YLL006W, P41800); Mitochondrial distribution and morphology protein 34 (MDM34, YGL219C, P53083); Phosphatidate cytidylyltransferase, mitochondrial (TAM41, YGR046W, P53230); Protein UPS1, mitochondrial (UPS1, YLR193C, Q05776); Lysophosphatidic acid:oleoyl-CoA acyltransferase 1 (LOA1, YPR139C, Q06508); Mitochondrial distribution and morphology protein 12 (MDM12, YOL009C, Q92328)

Metabolites
Coenzyme A; Glycerol 3-phosphate; Pyrophosphate; LPA(16:0/0:0); Cytidine triphosphate; Palmityl-CoA; Dihydroxyacetone phosphate; Cytidine monophosphate; NADPH; NADP; hexadec-2-enoyl-CoA; palmitoyl-CoA; hydron; water; phosphate; PA(16:0/16:1(9Z)); CL(14:0/16:0/16:1(11Z)/20:0); 1-MLCL(0:0/16:0/16:0/16:0); 2-MLCL(16:0/16:0/16:0/0:0); CDP-DG(14:0/16:0); CDP-DG(16:1(11Z)/20:0); PA(14:0/16:0); PGP(14:0/16:0); PG(14:0/16:0); Glycerone phosphate

Reactions of these enzymes among the pathway's metabolites
1. PA(14:0/16:0) + Hydrogen Ion + Cytidine triphosphate => Pyrophosphate + CDP-DG(14:0/16:0); enzyme: Phosphatidate cytidylyltransferase (CDS1), Phosphatidate cytidylyltransferase, mitochondrial (TAM41)
2. CDP-DG(14:0/16:0) + Glycerol 3-phosphate => PGP(14:0/16:0) + Hydrogen Ion + Cytidine monophosphate; enzyme: CDP-diacylglycerol--glycerol-3-phosphate 3-phosphatidyltransferase (PGS1)
3. PGP(14:0/16:0) + Water => Phosphate + PG(14:0/16:0); enzyme: Phosphatidylglycerophosphatase GEP4, mitochondrial (GEP4)
4. PG(14:0/16:0) + CDP-DG(16:1(11Z)/20:0) => Cytidine monophosphate + Hydrogen Ion + CL(14:0/16:0/16:1(11Z)/20:0); enzyme: Cardiolipin synthase (CRD1)
5. CL(14:0/16:0/16:1(11Z)/20:0) => 1-MLCL(0:0/16:0/16:0/16:0); enzyme: Cld1p (N1P9W4)
6. 2-MLCL(16:0/16:0/16:0/0:0) => CL(14:0/16:0/16:1(11Z)/20:0); enzyme: Taz1p (N1NWI7)